2016_03_22_sbml_test (marichards/methanococcus): Chorismate Synthesis
Organism: an organism or community that the file does not name
10 reactions and 8 genes.

1. ATP:shikimate 3-phosphotransferase, EC 2.7.1.71
   ATP + Shikimate <-> ADP + 3-phosphoshikimate  (cytosol)
   Genes: kb|g.575.peg.320

2. Phosphoenolpyruvate:3-phosphoshikimate, EC 2.5.1.19
   Phosphoenolpyruvate + 3-phosphoshikimate <-> H+ + Phosphate + 5-O--1-Carboxyvinyl-3-phosphoshikimate  (cytosol)
   Genes: kb|g.575.peg.1205

3. 5-O-(1-Carboxyvinyl)-3-phosphoshikimate phosphate-lyase, EC 4.2.3.5
   5-O--1-Carboxyvinyl-3-phosphoshikimate -> H+ + Phosphate + Chorismate  (cytosol)
   Genes: kb|g.575.peg.1333

4. Chorismate pyruvatemutase, EC 5.4.99.5
   Chorismate -> Prephenate  (cytosol)

5. Prephenate:NADP+ oxidoreductase(decarboxylating), EC 1.3.1.13, 1.3.1.43
   NADP + Prephenate -> CO2 + NADPH + p-hydroxyphenylpyruvate  (cytosol)
   Genes: kb|g.575.peg.1514

6. Prephenate:NAD+ oxidoreductase(decarboxylating), EC 1.3.1.12, 1.3.1.43, 1.3.1.52
   NAD + Prephenate -> CO2 + NADH + p-hydroxyphenylpyruvate  (cytosol)
   Genes: kb|g.575.peg.1514

7. Shikimate:NADP+ 5-oxidoreductase, EC 1.1.1.25, 1.1.1.282
   NADP + Shikimate <-> H+ + NADPH + 3-Dehydroshikimate  (cytosol)
   Genes: kb|g.575.peg.936

8. Phosphoenolpyruvate:D-erythrose-4-phosphate, EC 2.5.1.54, 4.1.2.15
   H2O + Phosphoenolpyruvate + D-Erythrose4-phosphate -> H+ + DAHP + Phosphate  (cytosol)
   Genes: kb|g.575.peg.1528

9. 2-Dehydro-3-deoxy-D-arabino-heptonate 7-phosphate phosphate-lyase, EC 4.2.3.4, 4.6.1.3
   DAHP -> H+ + 5-Dehydroquinate + Phosphate  (cytosol)
   Genes: kb|g.575.peg.6

10. 3-Dehydroquinate hydro-lyase, EC 4.2.1.10
   5-Dehydroquinate -> H2O + 3-Dehydroshikimate  (cytosol)
   Genes: kb|g.575.peg.1394